One subsystem of AGORA 1.03 Roseburia inulinivorans DSM 16841, a genome-scale metabolic model of Roseburia inulinivorans DSM 16841: 3 reactions and 1 gene.

- 4-Aminobutanal + H2O + NAD+ -> 4-Aminobutanoate + 2 H+ + NADH in the cytosol. Aminobutyraldehyde Dehydrogenase (EC 1.2.1.-, 1.2.1.19, 1.2.1.3), encoded by 622312.4.peg.3048.
- 4-Aminobutanal + H2O + NADP+ <-> 4-Aminobutanoate + 2 H+ + NADPH in the cytosol. 4-Aminobutyraldehyde:nad[c]+ oxidoreductase, encoded by 622312.4.peg.3048.
- L-glutamate(1-) + 3-oxopropanoate -> 2-Oxoglutarate + beta-alanine in the cytosol. 3-Aminopropanoate:2-oxoglutarate aminotransferase, irreversible, no gene assigned.

Subsystem: beta-Alanine metabolism